SRR9220159.asm1 (Gibbons-Lab/2021_microbiome_course_data): Purine metabolism
Organism: an organism or community that the file does not name
11 reactions and 10 genes.
The model file names no subsystems; reactions are grouped by the subsystem or pathway that their identifiers have in BiGG, VMH, KEGG or MetaCyc, so a group may be only a fragment of its pathway.

reaction | equation | compartment | EC | gene rule | PMID
AGPOP: DGTP:pyruvate 2-O-phosphotransferase, cytosol | DGDP + H+ + Phosphoenolpyruvate -> DGTP + Pyruvate | cytosol | 2.7.1.40 | k141_101_59 or k141_258_122 | -
ALLTNt2r: Allantoin transport in via proton symport | Allantoin [extracellular space] + H+ [extracellular space] -> Allantoin [cytosol] + H+ [cytosol] | several | - | k141_232_42 | -
ANTDR | ATP + Reduced FMN -> DATP + FMN C17H19N4O9P + H2O | cytosol | - | k141_68_34 | -
DGNSK: Deoxyguanosine kinase | ATP + Deoxyguanosine -> ADP + DGMP + H+ | cytosol | 2.7.1.113, 2.7.1.145, 2.7.1.74 | k141_87_54 | -
GDPDPKE | ATP + GTP + 6 H+ -> AMP + PppGpp | cytosol | - | k141_87_56 | -
GDTPR | H2O + PppGpp -> 8 H+ + Phosphate + Guanosine 3',5'-bis(diphosphate) | cytosol | - | k141_42_11 | -
PPGPPDPE | H2O + PppGpp -> GTP + 7 H+ + Diphosphate | cytosol | - | k141_87_56 | -
GNNUC: Ribosylpyrimidine nucleosidase | Guanosine + H2O -> Guanine + D-Ribose | cytosol | 3.2.2.1, 3.2.2.8 | k141_129_64 or k141_93_2 | -
NDPK9: Nucleoside diphosphate kinase  ATPIDP | ATP + IDP <-> ADP + ITP | cytosol | 2.7.4.6 | k141_153_36 | -
RNTR2_2 | Reduced FMN + GTP -> DGTP + FMN C17H19N4O9P + H2O | cytosol | - | k141_68_34 | -
r0280: DATP:pyruvate O2-phosphotransferase Purine metabolism EC:2.7.1.40 | DADP + H+ + Phosphoenolpyruvate -> DATP + Pyruvate | cytosol | 2.7.1.40 | k141_258_122 | -

Genes: k141_101_59, k141_258_122, k141_232_42, k141_68_34, k141_87_54, k141_87_56, k141_42_11, k141_129_64, k141_93_2, k141_153_36